# Cardiolipin Biosynthesis CL(i-12:0/i-20:0/a-25:0/a-21:0) (SMP0053740, PW054648)

Organism: Homo sapiens
Category: Disease

## Summary
Cardiolipin (CL) is an important component of the inner mitochondrial membrane where it constitutes about 20% of the total lipid composition. It is essential for the optimal function of numerous enzymes that are involved in mitochondrial energy metabolism. (Wikipedia) Cardiolipin biosynthesis occurs mainly in the mitochondria, but there also exists an alternative synthesis route for CDP-diacylglycerol that takes place in the endoplasmic reticulum. This second route may supplement this pathway. All membrane-localized enzymes are coloured dark green in the image. First, dihydroxyacetone phosphate (or glycerone phosphate) from glycolysis is used by the cytosolic enzyme glycerol-3-phosphate dehydrogenase [NAD(+)] to synthesize sn-glycerol 3-phosphate. Second, the mitochondrial outer membrane enzyme glycerol-3-phosphate acyltransferase esterifies an acyl-group to the sn-1 position of sn-glycerol 3-phosphate to form 1-acyl-sn-glycerol 3-phosphate (lysophosphatidic acid or LPA). Third, the enzyme 1-acyl-sn-glycerol-3-phosphate acyltransferase converts LPA into phosphatidic acid (PA or 1,2-diacyl-sn-glycerol 3-phosphate) by esterifying an acyl-group to the sn-2 position of the glycerol backbone. PA is then transferred to the inner mitochondrial membrane to continue cardiolipin synthesis. Fourth, magnesium-dependent phosphatidate cytidylyltransferase catalyzes the conversion of PA into CDP-diacylglycerol. Fifth, CDP-diacylglycerol--glycerol-3-phosphate 3-phosphatidyltransferase synthesizes phosphatidylglycerophosphate (PGP). Sixth, phosphatidylglycerophosphatase and protein-tyrosine phosphatase dephosphorylates PGP to form phosphatidylglycerol (PG). Last, cardiolipin synthase catalyzes the synthesis of cardiolipin by transferring a phosphatidyl group from a second CDP-diacylglycerol to PG. It requires a divalent metal cation cofactor. Newly synthesized cardiolipins undergo remodeling, a process carried out by the enzyme tafazzin. A mutated tafazzin gene disrupts this post-synthetic remodeling and causes Barth syndrome (BTHS), an X-linked human disease (PMID: 16973164). BTHS patients seem to lack acyl specificity and consequently, many potential cardiolipin species can exist (PMID: 16226238).

## Proteins
Phosphatidate cytidylyltransferase 2 (CDS2, O95674); Cardiolipin synthase (CRLS1, Q9UJA2); CDP-diacylglycerol--glycerol-3-phosphate 3-phosphatidyltransferase, mitochondrial (PGS1, Q32NB8); Glycerol-3-phosphate acyltransferase 1, mitochondrial (GPAM, Q9HCL2); Glycerol-3-phosphate dehydrogenase [NAD(+)], cytoplasmic (GPD1, P21695); Phosphatidylglycerophosphatase and protein-tyrosine phosphatase 1 (PTPMT1, Q8WUK0); 1-acyl-sn-glycerol-3-phosphate acyltransferase epsilon (AGPAT5, Q9NUQ2)

## Metabolites
CDP-DG(a-25:0/a-21:0); CDP-DG(i-12:0/i-20:0); CL(i-12:0/i-20:0/a-25:0/a-21:0); Coenzyme A; Cytidine monophosphate; Cytidine triphosphate; Dihydroxyacetone phosphate; Glycerol 3-phosphate; Hydrogen Ion; Isododecanoyl-CoA; Isoeicosanoyl-CoA; LPA(i-12:0/0:0); NAD; NADH; PA(i-12:0/i-20:0); PG(i-12:0/i-20:0); PGP(i-12:0/i-20:0); Phosphate; Pyrophosphate; Water

## Steps
1. NADH + Dihydroxyacetone phosphate + Hydrogen Ion => NAD + Glycerol 3-phosphate; catalysed by Glycerol-3-phosphate dehydrogenase [NAD(+)], cytoplasmic (GPD1)
2. Isododecanoyl-CoA + Glycerol 3-phosphate => Coenzyme A + LPA(i-12:0/0:0); catalysed by Glycerol-3-phosphate acyltransferase 1, mitochondrial (GPAM)
3. LPA(i-12:0/0:0) + Isoeicosanoyl-CoA => Coenzyme A + PA(i-12:0/i-20:0); catalysed by 1-acyl-sn-glycerol-3-phosphate acyltransferase epsilon (AGPAT5)
4. Cytidine triphosphate + PA(i-12:0/i-20:0) => CDP-DG(i-12:0/i-20:0) + Pyrophosphate; catalysed by Phosphatidate cytidylyltransferase 2 (CDS2); EC 2.7.7.41
5. CDP-DG(i-12:0/i-20:0) + Glycerol 3-phosphate => Cytidine monophosphate + PGP(i-12:0/i-20:0); catalysed by CDP-diacylglycerol--glycerol-3-phosphate 3-phosphatidyltransferase, mitochondrial (PGS1); EC 2.7.8.5
6. Water + PGP(i-12:0/i-20:0) => Phosphate + PG(i-12:0/i-20:0); catalysed by Phosphatidylglycerophosphatase and protein-tyrosine phosphatase 1 (PTPMT1)
7. PG(i-12:0/i-20:0) + CDP-DG(a-25:0/a-21:0) => Cytidine monophosphate + CL(i-12:0/i-20:0/a-25:0/a-21:0); catalysed by Cardiolipin synthase (CRLS1)

## Linked pathways
Glycolysis via Dihydroxyacetone phosphate

## References
PMID 16678169, PMID 21173190, PMID 22409430, PMID 18238778, PMID 16460752, PMID 24549054, PMID 7772607, PMID 14702039, PMID 17974005